Organism: Mus musculus
Category: Metabolic
Propagated by homology from PW016329

Description
Phosphatidylethanolamines (PE) are a class of phospholipids that incorporate a phosphoric acid headgroup into a diacylglycerol backbone. They are the second most abundant phospholipid in eukaryotic cell membranes, and contrary to phosphatidylcholine, it is concentrated with phosphatidylserine in the cell membrane's inner leaflet. In the visualization, all enzymes that are dark green in colour are membrane-localized. The first pathway synthesizes phosphatidylethanolamine from ethanolamine via the Kennedy pathway. First, the cytosol-localized enzyme choline/ethanolamine kinase catalyzes the conversion of choline into phosphocholine. Second, choline-phosphate cytidylyltransferase, localized to the endoplasmic reticulum membrane, catalyzes the conversion of phosphocholine to CDP-choline. Last, choline/ethanolaminephosphotransferase catalyzes phosphatidylcholine biosynthesis from CDP-choline. It requires either magnesium or manganese ions as cofactors. Phosphatidylethanolamine is also synthesized from phosphatidylserine at the mitochondrial inner membrane by phosphatidylserine decarboxylase. Phosphatidylserine, itself, is synthesized using a base-exchange reaction with phosphatidylcholine. This reaction is catalyzed by phosphatidylserine synthase which is located in the endoplasmic reticulum membrane.

Proteins
Phosphatidylserine synthase 1 (Ptdss1, Q99LH2); Ethanolamine-phosphate cytidylyltransferase (Pcyt2, Q922E4); Choline kinase alpha (Chka, O54804); Choline/ethanolaminephosphotransferase 1 (Cept1, Q8BGS7); Phosphatidylserine decarboxylase proenzyme, mitochondrial (Pisd, Q8BSF4)

Metabolites
Adenosine diphosphate; Adenosine triphosphate; CDP-Ethanolamine; Carbon dioxide; Choline; Cytidine monophosphate; Cytidine triphosphate; DG(20:1(11Z)/22:5(7Z,10Z,13Z,16Z,19Z)/0:0); Ethanolamine; Hydrogen Ion; L-Serine; O-Phosphoethanolamine; PC(20:1(11Z)/22:5(7Z,10Z,13Z,16Z,19Z)); PE(20:1(11Z)/22:5(7Z,10Z,13Z,16Z,19Z)); PS(20:1(11Z)/22:5(7Z,10Z,13Z,16Z,19Z)); Pyrophosphate

Steps
1. PC(20:1(11Z)/22:5(7Z,10Z,13Z,16Z,19Z)) + L-Serine => Choline + PS(20:1(11Z)/22:5(7Z,10Z,13Z,16Z,19Z)); enzyme: Phosphatidylserine synthase 1 (Ptdss1); EC 2.7.8.-
2. Transport: PS(20:1(11Z)/22:5(7Z,10Z,13Z,16Z,19Z)) [Endoplasmic Reticulum Membrane] => PS(20:1(11Z)/22:5(7Z,10Z,13Z,16Z,19Z)) [Mitochondrial Inner Membrane]
3. PS(20:1(11Z)/22:5(7Z,10Z,13Z,16Z,19Z)) => PE(20:1(11Z)/22:5(7Z,10Z,13Z,16Z,19Z)) + Carbon dioxide; enzyme: Phosphatidylserine decarboxylase proenzyme, mitochondrial (Pisd)
4. Transport: PE(20:1(11Z)/22:5(7Z,10Z,13Z,16Z,19Z)) [Endoplasmic Reticulum Membrane] => PE(20:1(11Z)/22:5(7Z,10Z,13Z,16Z,19Z)) [Mitochondrial Inner Membrane]
5. Ethanolamine + Adenosine triphosphate => Adenosine diphosphate + Hydrogen Ion + O-Phosphoethanolamine; enzyme: Choline kinase alpha (Chka); EC 2.7.1.82
6. Cytidine triphosphate + O-Phosphoethanolamine => CDP-Ethanolamine + Pyrophosphate; enzyme: Ethanolamine-phosphate cytidylyltransferase (Pcyt2); EC 2.7.7.14
7. CDP-Ethanolamine + DG(20:1(11Z)/22:5(7Z,10Z,13Z,16Z,19Z)/0:0) => Cytidine monophosphate + PE(20:1(11Z)/22:5(7Z,10Z,13Z,16Z,19Z)); enzyme: Choline/ethanolaminephosphotransferase 1 (Cept1)

Linked pathways
Phosphatidylcholine Biosynthesis via PC(20:1(11Z)/22:5(7Z,10Z,13Z,16Z,19Z))

Pathway: Phosphatidylethanolamine Biosynthesis PE(20:1(11Z)/22:5(7Z,10Z,13Z,16Z,19Z)) (SMP0071596, PW072612)